SRR9206150.asm1 (Gibbons-Lab/2021_microbiome_course_data): Glycine, serine and threonine metabolism
Organism: an organism or community that the file does not name
6 reactions and 9 genes.
The model file names no subsystems; reactions are grouped by the subsystem or pathway that their identifiers have in BiGG, VMH, KEGG or MetaCyc, so a group may be only a fragment of its pathway.

- Choline + NADP+ -> Betaine aldehyde + H+ + NADPH in the cytosol. CHOLD3, encoded by k141_90_272.
- Glycine + H+ + Lipoylprotein S2X -> S Aminomethyldihydrolipoylprotein CH6NS2X + CO2 in the cytosol. Glycine-cleavage complex (EC 1.4.4.2), encoded by k141_1_129 or (k141_113_6 and k141_1_129) or (k141_1_129 and k141_21_4 and k141_70_72).
- 2-Oxobutanoate + CoA + NAD+ -> CO2 + NADH + Propanoyl-CoA in the cytosol. 2-Oxobutanoate dehydrogenase, cytosolic, encoded by (k141_17_15 and k141_70_72) or (k141_17_15 and k141_93_31).
- L-Serine -> 2-aminoprop-2-enoate + H2O + H+ in the cytosol. SERDA, encoded by k141_10_12.
- 2-aminoprop-2-enoate + H2O + H+ -> Ammonium + Pyruvate in the cytosol. APDH, no gene assigned.
- L-Serine <-> D-Serine in the cytosol. Serine racemase (EC 5.1.1.10, 5.1.1.18), encoded by k141_100_40.

Genes: k141_90_272, k141_1_129, k141_113_6, k141_21_4, k141_70_72, k141_17_15, k141_93_31, k141_10_12, k141_100_40